Cardiolipin Biosynthesis CL(20:3(11Z,14Z,17Z)/20:3(11Z,14Z,17Z)/16:1(9Z)/20:4(5Z,8Z,11Z,14Z)) (SMP0248622)

Organism: Homo sapiens
Category: Metabolite Pathway / Metabolic

Summary
Cardiolipin (CL) is an important component of the inner mitochondrial membrane where it constitutes about 20% of the total lipid composition. It is essential for the optimal function of numerous enzymes that are involved in mitochondrial energy metabolism (Wikipedia). Cardiolipin biosynthesis occurs mainly in the mitochondria, but there also exists an alternative synthesis route for CDP-diacylglycerol that takes place in the endoplasmic reticulum. This second route may supplement this pathway. All membrane-localized enzymes are coloured dark green in the image. First, dihydroxyacetone phosphate (or glycerone phosphate) from glycolysis is used by the cytosolic enzyme glycerol-3-phosphate dehydrogenase [NAD(+)] to synthesize sn-glycerol 3-phosphate. Second, the mitochondrial outer membrane enzyme glycerol-3-phosphate acyltransferase esterifies an acyl-group to the sn-1 position of sn-glycerol 3-phosphate to form 1-acyl-sn-glycerol 3-phosphate (lysophosphatidic acid or LPA). Third, the enzyme 1-acyl-sn-glycerol-3-phosphate acyltransferase converts LPA into phosphatidic acid (PA or 1,2-diacyl-sn-glycerol 3-phosphate) by esterifying an acyl-group to the sn-2 position of the glycerol backbone. PA is then transferred to the inner mitochondrial membrane to continue cardiolipin synthesis. Fourth, magnesium-dependent phosphatidate cytidylyltransferase catalyzes the conversion of PA into CDP-diacylglycerol. Fifth, CDP-diacylglycerol--glycerol-3-phosphate 3-phosphatidyltransferase synthesizes phosphatidylglycerophosphate (PGP). Sixth, phosphatidylglycerophosphatase and protein-tyrosine phosphatase dephosphorylates PGP to form phosphatidylglycerol (PG). Last, cardiolipin synthase catalyzes the synthesis of cardiolipin by transferring a phosphatidyl group from a second CDP-diacylglycerol to PG. It requires a divalent metal cation cofactor.

Proteins
Glycerol-3-phosphate dehydrogenase [NAD(+)], cytoplasmic (GPD1, P21695); 1-Acyl-sn-glycerol-3-phosphate acyltransferase epsilon (AGPAT5, Q9NUQ2); Phosphatidate cytidylyltransferase 2 (CDS2, O95674); CDP-diacylglycerol--glycerol-3-phosphate 3-phosphatidyltransferase, mitochondrial (PGS1, Q32NB8); Phosphatidylglycerophosphatase and protein-tyrosine phosphatase 1 (PTPMT1, Q8WUK0); Cardiolipin synthase (CRLS1, Q9UJA2); Glycerol-3-phosphate acyltransferase

Genes in the diagram
GPAM

Metabolites
CDP-DG(16:1(9Z)/20:4(5Z,8Z,11Z,14Z)); Coenzyme A; Cytidine monophosphate; Cytidine triphosphate; Dihydroxyacetone phosphate; Eicosatrienoyl-CoA; Glycerol 3-phosphate; Hydrogen Ion; NAD; NADH; PG(16:0/16:0); Phosphate; Pyrophosphate; Water

Reactions among these elements
1. Dihydroxyacetone phosphate + NADH => Glycerol 3-phosphate + NAD; catalyst: Glycerol-3-phosphate dehydrogenase [NAD(+)], cytoplasmic (GPD1)

References
PMID 16678169, PMID 21173190, PMID 22409430, PMID 18238778, PMID 16460752, PMID 24549054, PMID 7772607, PMID 14702039, PMID 17974005